Model Exported from COBRA Toolbox (emilpaulitz/PCM): MetaCyc:guanosine ribonucleotides de novo biosynthesis
Organism: an organism or community that the file does not name
3 reactions and 3 genes.

reaction | equation | compartment | EC | gene rule | PMID
R00332: ATP:GMP phosphotransferase | Adenosine 5-triphosphate + GMP ⇌ Adenosine 5-diphosphate + Guanosine diphosphate + 2 H+, proton | chloroplast | 2.7.4.8 | - | -
R01130: IMP:NAD+ oxidoreductase | H2O, water + NAD+ + H+, proton + Inosine 5-Monophosphate ⇌ NADH + Xanthosine 5'-phosphate | chloroplast | 1.1.1.205 | - | -
R00330: ATP:GDP phosphotransferase | Adenosine 5-triphosphate + Guanosine diphosphate → Adenosine 5-diphosphate + Guanosine triphosphate | chloroplast | 2.7.4.6 | HHK36_007521 or HHK36_015720 or HHK36_015745 | -